filtered-Reactions.tbl (DriesClose/Validation-PaRMMoSaHN): cis-vaccenate biosynthesis
Organism: an organism or community that the file does not name
21 reactions and 4 genes.

1. Butyryl-[acyl-carrier protein]:malonyl-CoA C-acyltransferase(decarboxylating, oxoacyl- and enoyl-reducing) (rxn05322_c0), EC 1.3.1.9
   H+ + NADH + But-2-enoyl-[acyl-carrier protein] => NAD + Butyryl-ACP  (cytosol)
   Genes: BPNJPA_01115 or BPNJPA_01120

2. butyryl-[acyl-carrier protein]:malonyl-[acyl-carrier-protein] C-acyltransferase (decarboxylating) (rxn05346_c0), EC 2.3.1.179, 2.3.1.41
   H+ + Butyryl-ACP + Malonyl-acyl-carrierprotein- => CO2 + 3-Oxohexanoyl-[acp] + ACP  (cytosol)
   Genes: BPNJPA_01105 or BPNJPA_01115 or BPNJPA_01130

3. Tetradecanoyl-[acyl-carrier protein]:malonyl-CoA C-acyltransferase(decarboxylating, oxoacyl- and enoyl-reducing) (rxn05323_c0), EC 1.3.1.9
   H+ + NADH + (2E)-Tetradecenoyl-[acp] => NAD + Myristoyl-ACP  (cytosol)
   Genes: BPNJPA_01115 or BPNJPA_01120

4. Tetradecanoyl-[acyl-carrier protein]:malonyl-[acyl-carrier-protein] C-acyltransferase (decarboxylating) (rxn05344_c0), EC 2.3.1.179, 2.3.1.41
   H+ + Myristoyl-ACP + Malonyl-acyl-carrierprotein- => CO2 + 3-oxohexadecanoyl-acp + ACP  (cytosol)
   Genes: BPNJPA_01105 or BPNJPA_01115 or BPNJPA_01130

5. Dodecanoyl-[acyl-carrier protein]:malonyl-CoA C-acyltransferase(decarboxylating, oxoacyl- and enoyl-reducing) (rxn05324_c0), EC 1.3.1.9
   H+ + NADH + (2E)-Dodecenoyl-[acp] => NAD + Dodecanoyl-ACP  (cytosol)
   Genes: BPNJPA_01115 or BPNJPA_01120

6. dodecanoyl-[acyl-carrier-protein]:malonyl-[acyl-carrier-protein] C-acyltransferase (decarboxylating) (rxn05345_c0), EC 2.3.1.179, 2.3.1.41
   H+ + Dodecanoyl-ACP + Malonyl-acyl-carrierprotein- => CO2 + 3-oxotetradecanoyl-acp + ACP  (cytosol)
   Genes: BPNJPA_01105 or BPNJPA_01115 or BPNJPA_01130

7. Octanoyl-[acyl-carrier protein]:malonyl-CoA C-acyltransferase(decarboxylating, oxoacyl- and enoyl-reducing) (rxn05325_c0), EC 1.3.1.9
   H+ + NADH + (2E)-Octenoyl-[acp] => NAD + Octanoyl-ACP  (cytosol)
   Genes: BPNJPA_01115 or BPNJPA_01120

8. Octanoyl-[acyl-carrier protein]:malonyl-[acyl-carrier-protein] C-acyltransferase (decarboxylating) (rxn05343_c0), EC 2.3.1.179, 2.3.1.41
   H+ + Octanoyl-ACP + Malonyl-acyl-carrierprotein- => CO2 + 3-oxodecanoyl-acp + ACP  (cytosol)
   Genes: BPNJPA_01105 or BPNJPA_01115 or BPNJPA_01130

9. Hexanoyl-[acyl-carrier protein]:malonyl-CoA C-acyltransferase(decarboxylating, oxoacyl- and enoyl-reducing) (rxn05326_c0), EC 1.3.1.9
   H+ + NADH + (2E)-Hexenoyl-[acp] => NAD + Hexanoyl-ACP  (cytosol)
   Genes: BPNJPA_01115 or BPNJPA_01120

10. hexanoyl-[acyl-carrier protein]:malonyl-[acyl-carrier-protein] C-acyltransferase (decarboxylating) (rxn05350_c0), EC 2.3.1.179, 2.3.1.41
   H+ + Hexanoyl-ACP + Malonyl-acyl-carrierprotein- => CO2 + 3-oxooctanoyl-acp + ACP  (cytosol)
   Genes: BPNJPA_01105 or BPNJPA_01115 or BPNJPA_01130

11. Decanoyl-[acyl-carrier protein]:malonyl-CoA C-acyltransferase(decarboxylating, oxoacyl- and enoyl-reducing) (rxn05327_c0), EC 1.3.1.9
   H+ + NADH + (2E)-Decenoyl-[acp] => NAD + Decanoyl-ACP  (cytosol)
   Genes: BPNJPA_01115 or BPNJPA_01120

12. Decanoyl-[acyl-carrier protein]:malonyl-[acyl-carrier-protein] C-acyltransferase (decarboxylating) (rxn05348_c0), EC 2.3.1.179, 2.3.1.41
   H+ + Decanoyl-ACP + Malonyl-acyl-carrierprotein- => CO2 + 3-oxododecanoyl-acp + ACP  (cytosol)
   Genes: BPNJPA_01105 or BPNJPA_01115 or BPNJPA_01130

13. Hexadecanoyl-[acyl-carrier protein]:malonyl-CoA C-acyltransferase(decarboxylating, oxoacyl- and enoyl-reducing) (rxn05328_c0), EC 1.3.1.9
   H+ + NADH + (2E)-Hexadecenoyl-[acp] => NAD + hexadecanoyl-acp  (cytosol)
   Genes: BPNJPA_01115 or BPNJPA_01120

14. Acyl-[acyl-carrier-protein]:malonyl-[acyl-carrier-protein] C-acyltransferase (decarboxylating) (rxn05347_c0), EC 2.3.1.179, 2.3.1.41
   H+ + Malonyl-acyl-carrierprotein- + Acetyl-ACP => CO2 + Acetoacetyl-ACP + ACP  (cytosol)
   Genes: BPNJPA_01105 or BPNJPA_01115 or BPNJPA_01130

15. acyl-[acyl-carrier-protein]:NAD+ oxidoreductase (rxn05994_c0), EC 1.3.1.9
   H+ + NADH + trans-2,3-Dehydroacyl-[acyl-carrier protein] => NAD + Acyl-[acyl-carrier protein]  (cytosol)
   Genes: BPNJPA_01120

16. rxn07579 (rxn07579_c0), EC 1.3.1.9
   H+ + NADH + (2E)-Octadecenoyl-[acp] => NAD + Stearoyl-[acyl-carrier protein]  (cytosol)
   Genes: BPNJPA_01120

17. enoyl-[acyl-carrier-protein] reductase (NADH) (n-C12:1) (rxn08386_c0), EC 1.3.1.9
   H+ + NADH + trans-3-cis-5-dodecenoyl-[acyl-carrier protein] <=> NAD + cis-dodec-5-enoyl-[acyl-carrier protein]  (cytosol)
   Genes: BPNJPA_01120

18. enoyl-[acyl-carrier-protein] reductase (NADH) (n-C14:1) (rxn08390_c0), EC 1.3.1.9
   H+ + NADH + trans-3-cis-7-myristoleoyl-[acyl-carrier protein] <=> NAD + Tetradecenoyl-ACP  (cytosol)
   Genes: BPNJPA_01120

19. trans hexadecenoyl-[acp] reductase (rxn08392_c0), EC 1.3.1.9
   H+ + NADH + (2E)-Hexadecenoyl-[acp] => NAD + Palmitoyl-ACP  (cytosol)
   Genes: BPNJPA_01120

20. enoyl-[acyl-carrier-protein] reductase (NADH) (n-C16:1) (rxn08394_c0), EC 1.3.1.9
   H+ + NADH + trans-3-cis-9-palmitoleoyl-[acyl-carrier protein] <=> NAD + Hexadecenoyl-ACP  (cytosol)
   Genes: BPNJPA_01120

21. enoyl-[acyl-carrier-protein] reductase (NADH) (n-C18:1) (rxn08398_c0), EC 1.3.1.9
   H+ + NADH + trans-3-cis-11-vacceoyl-[acyl-carrier protein] <=> NAD + Octadecenoyl-ACP  (cytosol)
   Genes: BPNJPA_01120